KBase model GCF_000007805.1: Exchange and demand reactions
Organism: Pseudomonas syringae pv. tomato str. DC3000
128 reactions.

Boundary reactions, extracellular space, leaves the system: Gly-Gln; L-Serine; Amylotriose; BET; Gly-Cys; L-Aspartate; GABA; D-Mannitol; Ubiquinone-8; L-methionine R-oxide; Sulfoacetate; hexanesulfonate; Acetoacetate; Gly-Met; Taurine; Spermidine; Maltohexaose; L-Cysteate; gly-asp-L; N-Acetyl-D-glucosamine; Fumarate; D-Glucarate; Butyrate; Gly-Phe; Ornithine; Thyminose; Glycerol-3-phosphate; Isethionate; D-Methionine; Sorbitol; Hg2+; Sucrose; Maltose; Nitrite; MOPS; Ala-His; Uracil; Ursin; Cys-Gly; H2S2O3; L-Malate; L-Glutamine; L-Valine; Ala-Gln; Cd2+; Cbl; L-alanylglycine; D-Galacturonate; Ala-Leu; L-Methionine S-oxide; L-Glutamate; GLUM; L-Histidine; L-Arabinose; Pb; L-Methionine; Arsenate; CO2; Succinate; Gly-Tyr; L-Arginine; ala-L-asp-L; Gly-Leu; methanesulfonate; ala-L-glu-L; L-Lysine; Nitrate; gly-glu-L; met-L-ala-L; Malonate; Glucuronate; ocdca; D-Mucic acid; L-Tyrosine; Palmitate; L-Tryptophan; Xylose; D-Galactonate; Aminoethanol; L-Leucine; Ubiquinol-8; 4-Hydroxy-benzylalcohol; D-Ribose; Arsenite; gly-pro-L; Myristic acid; Glycerol; PPi; Putrescine; TRHL; L-Proline; ethanesulfonate; Salicin; L-Isoleucine; Dulcose; D-Mannose; L-Phenylalanine; XAN; 2-Oxoglutarate; Nicotinamide ribonucleotide; HYXN; butanesulfonate; Choline; ala-L-Thr-L; Fe(III)dicitrate; gly-asn-L; Citrate; D-Fructose.
Boundary reactions, extracellular space, both ways: Ca2+; O2; H+; Sulfate; Mn2+; Cl-; fe3; K+; Co2+; Phosphate; Cu2+; Zn2+; Mg; D-Glucose; NH3; Na+; H2O.
Boundary reactions, cytosol, leaves the system: Biomass; glycogen(n-1); S-Adenosyl-4-methylthio-2-oxobutanoate.